One subsystem of ecModel (SysBioChalmers/EnzymeConstrained_humanModels), a genome-scale metabolic model of Homo sapiens: 99 reactions and 16 genes.

reaction | equation | compartment | EC | gene rule | PMID
Leukotriene-B4 20-Monooxygenase | 10,11-dihydro-12-epi-LTB4 + H+ + NADPH + O2 => 20-OH-10,11-dihydro-LTB4 + H2O + NADP+ | cytosol | 1.14.13.30 | - | -
Acyl Coenzyme A Oxidase (arm) | O2 + omega-COOH-dinor-LTE4-CoA => pmet_RE3580X | peroxisome | - | ACAA1 or ACOX3 or ACOX1 or ACOX2 | -
Acyl Coenzyme A Oxidase (No1) | 1.8769e-05 prot_P09110 [extracellular] + pmet_RE3580X [peroxisome] => 18-COOH-(16E)-dinor-LTE5-CoA [peroxisome] + H2O2 [peroxisome] | several | - | ACAA1 | -
Acyl Coenzyme A Oxidase (No2) | 12.8601 prot_O15254 [extracellular] + pmet_RE3580X [peroxisome] => 18-COOH-(16E)-dinor-LTE5-CoA [peroxisome] + H2O2 [peroxisome] | several | - | ACOX3 | -
Acyl Coenzyme A Oxidase (No3) | 12.8601 prot_Q15067 [extracellular] + pmet_RE3580X [peroxisome] => 18-COOH-(16E)-dinor-LTE5-CoA [peroxisome] + H2O2 [peroxisome] | several | - | ACOX1 | -
Acyl Coenzyme A Oxidase (No4) | 6.797e-06 prot_Q99424 [extracellular] + pmet_RE3580X [peroxisome] => 18-COOH-(16E)-dinor-LTE5-CoA [peroxisome] + H2O2 [peroxisome] | several | - | ACOX2 | -
HMR_8552 | H2O + LTD4 => glycine + leukotriene E4 | cytosol | - | - | -
(reversible) | glycine + leukotriene E4 => H2O + LTD4 | cytosol | - | - | -
Formation of Thromboxane B2 | H2O + thromboxane A2 => Thromboxane B2 | cytosol | - | - | -
NAD Dependent 11-Hydroxythromboxane B2 Dehydrogenase | NAD+ + Thromboxane B2 => 11-dehydro-thromboxane B2 + H+ + NADH | cytosol | - | - | -
Formation of Thromboxane B2 (reversible) | Thromboxane B2 => H2O + thromboxane A2 | cytosol | - | - | -
(arm) | (13E)-11alpha-hydroxy-9,15-dioxoprost-13-enoate + H+ + NADPH => pmet_HMR_8546 | cytosol | - | DHRS4 or CBR3 | -
(No1) | 1.5518e-06 prot_Q9BTZ2 [extracellular] + pmet_HMR_8546 [cytosol] => NADP+ [cytosol] + prostaglandin E1 [cytosol] | several | - | DHRS4 | -
(reversible) (arm) | NADP+ + prostaglandin E1 => pmet_HMR_8546_REV | cytosol | - | DHRS4 or CBR3 | -
(reversible) (No1) | 1.1431e-06 prot_Q9BTZ2 [extracellular] + pmet_HMR_8546_REV [cytosol] => (13E)-11alpha-hydroxy-9,15-dioxoprost-13-enoate [cytosol] + H+ [cytosol] + NADPH [cytosol] | several | - | DHRS4 | -
(reversible) (No2) | 1.1431e-06 prot_O75828 [extracellular] + pmet_HMR_8546_REV [cytosol] => (13E)-11alpha-hydroxy-9,15-dioxoprost-13-enoate [cytosol] + H+ [cytosol] + NADPH [cytosol] | several | - | CBR3 | -
(No2) | 1.5518e-06 prot_O75828 [extracellular] + pmet_HMR_8546 [cytosol] => NADP+ [cytosol] + prostaglandin E1 [cytosol] | several | - | CBR3 | -
(arm) | H2O + leukotriene C4 => pmet_HMR_8548 | endoplasmic reticulum | - | GGT1 or GGT7 | -
(No1) | 2.4155e-07 prot_P19440 [extracellular] + pmet_HMR_8548 [endoplasmic reticulum] => glutamate [endoplasmic reticulum] + LTD4 [endoplasmic reticulum] | several | - | GGT1 | -
(reversible) (arm) | glutamate + LTD4 => pmet_HMR_8548_REV | endoplasmic reticulum | - | GGT1 or GGT7 | -
(reversible) (No1) | 2.4155e-07 prot_P19440 [extracellular] + pmet_HMR_8548_REV [endoplasmic reticulum] => H2O [endoplasmic reticulum] + leukotriene C4 [endoplasmic reticulum] | several | - | GGT1 | -
(reversible) (No2) | 2.4155e-07 prot_Q9UJ14 [extracellular] + pmet_HMR_8548_REV [endoplasmic reticulum] => H2O [endoplasmic reticulum] + leukotriene C4 [endoplasmic reticulum] | several | - | GGT7 | -
(No2) | 2.4155e-07 prot_Q9UJ14 [extracellular] + pmet_HMR_8548 [endoplasmic reticulum] => glutamate [endoplasmic reticulum] + LTD4 [endoplasmic reticulum] | several | - | GGT7 | -
(arm) | prostaglandin E2 => pmet_HMR_8560 | endoplasmic reticulum | - | PTGES3 or PTGES2 | -
(No1) | 3.7037e-06 prot_Q15185 [extracellular] + pmet_HMR_8560 [endoplasmic reticulum] => prostaglandin H2 [endoplasmic reticulum] | several | - | PTGES3 | -
(reversible) (arm) | prostaglandin H2 => pmet_HMR_8560_REV | endoplasmic reticulum | - | PTGES3 or PTGES2 | -
(reversible) (No1) | 5.5556e-06 prot_Q15185 [extracellular] + pmet_HMR_8560_REV [endoplasmic reticulum] => prostaglandin E2 [endoplasmic reticulum] | several | - | PTGES3 | -
(reversible) (No2) | 5.5556e-06 prot_Q9H7Z7 [extracellular] + pmet_HMR_8560_REV [endoplasmic reticulum] => prostaglandin E2 [endoplasmic reticulum] | several | - | PTGES2 | -
(No2) | 3.7037e-06 prot_Q9H7Z7 [extracellular] + pmet_HMR_8560 [endoplasmic reticulum] => prostaglandin H2 [endoplasmic reticulum] | several | - | PTGES2 | -
Long-Chain-Fatty-Acid- Coenzyme A Ligase (arm) | 6,7-dihydro-5-oxo-12-epi-LTB4 + ATP + CoA => pmet_RE3335M | mitochondria | - | ACSL4 or ACSL3 or ACSL1 or ACSL5 | -
Long-Chain-Fatty-Acid- Coenzyme A Ligase (No1) | 0.0095785 prot_O60488 [extracellular] + pmet_RE3335M [mitochondria] => 5-oxo-12(R)-hydroxy-eicosa-(8E,10E,14Z)-trienoyl-CoA [mitochondria] + AMP [mitochondria] + PPi [mitochondria] | several | - | ACSL4 | -
Long-Chain-Fatty-Acid- Coenzyme A Ligase (reversible) (arm) | 5-oxo-12(R)-hydroxy-eicosa-(8E,10E,14Z)-trienoyl-CoA + AMP + PPi => pmet_RE3335M_REV | mitochondria | - | ACSL4 or ACSL3 or ACSL1 or ACSL5 | -
Long-Chain-Fatty-Acid- Coenzyme A Ligase (reversible) (No1) | 0.00023148 prot_O60488 [extracellular] + pmet_RE3335M_REV [mitochondria] => 6,7-dihydro-5-oxo-12-epi-LTB4 [mitochondria] + ATP [mitochondria] + CoA [mitochondria] | several | - | ACSL4 | -
Long-Chain-Fatty-Acid- Coenzyme A Ligase (reversible) (No2) | 0.00023148 prot_O95573 [extracellular] + pmet_RE3335M_REV [mitochondria] => 6,7-dihydro-5-oxo-12-epi-LTB4 [mitochondria] + ATP [mitochondria] + CoA [mitochondria] | several | - | ACSL3 | -
Long-Chain-Fatty-Acid- Coenzyme A Ligase (reversible) (No3) | 0.00023148 prot_P33121 [extracellular] + pmet_RE3335M_REV [mitochondria] => 6,7-dihydro-5-oxo-12-epi-LTB4 [mitochondria] + ATP [mitochondria] + CoA [mitochondria] | several | - | ACSL1 | -
Long-Chain-Fatty-Acid- Coenzyme A Ligase (reversible) (No4) | 0.00023148 prot_Q9ULC5 [extracellular] + pmet_RE3335M_REV [mitochondria] => 6,7-dihydro-5-oxo-12-epi-LTB4 [mitochondria] + ATP [mitochondria] + CoA [mitochondria] | several | - | ACSL5 | -
Long-Chain-Fatty-Acid- Coenzyme A Ligase (No2) | 0.0095785 prot_O95573 [extracellular] + pmet_RE3335M [mitochondria] => 5-oxo-12(R)-hydroxy-eicosa-(8E,10E,14Z)-trienoyl-CoA [mitochondria] + AMP [mitochondria] + PPi [mitochondria] | several | - | ACSL3 | -
Long-Chain-Fatty-Acid- Coenzyme A Ligase (No3) | 0.0095785 prot_P33121 [extracellular] + pmet_RE3335M [mitochondria] => 5-oxo-12(R)-hydroxy-eicosa-(8E,10E,14Z)-trienoyl-CoA [mitochondria] + AMP [mitochondria] + PPi [mitochondria] | several | - | ACSL1 | -
Long-Chain-Fatty-Acid- Coenzyme A Ligase (No4) | 0.0095785 prot_Q9ULC5 [extracellular] + pmet_RE3335M [mitochondria] => 5-oxo-12(R)-hydroxy-eicosa-(8E,10E,14Z)-trienoyl-CoA [mitochondria] + AMP [mitochondria] + PPi [mitochondria] | several | - | ACSL5 | -
Long-Chain-Fatty-Acid- Coenzyme A Ligase (arm) | 6,7-dihydro-5-oxo-12-epi-LTB4 + ATP + CoA => pmet_RE3335R | endoplasmic reticulum | - | ACSL4 or ACSL3 or SLC27A2 or ACSL1 or ACSL5 | -
Long-Chain-Fatty-Acid- Coenzyme A Ligase (No1) | 0.0095785 prot_O60488 [extracellular] + pmet_RE3335R [endoplasmic reticulum] => 5-oxo-12(R)-hydroxy-eicosa-(8E,10E,14Z)-trienoyl-CoA [endoplasmic reticulum] + AMP [endoplasmic reticulum] + PPi [endoplasmic reticulum] | several | - | ACSL4 | -
Long-Chain-Fatty-Acid- Coenzyme A Ligase (reversible) (arm) | 5-oxo-12(R)-hydroxy-eicosa-(8E,10E,14Z)-trienoyl-CoA + AMP + PPi => pmet_RE3335R_REV | endoplasmic reticulum | - | ACSL4 or ACSL3 or SLC27A2 or ACSL1 or ACSL5 | -
Long-Chain-Fatty-Acid- Coenzyme A Ligase (reversible) (No1) | 0.00023148 prot_O60488 [extracellular] + pmet_RE3335R_REV [endoplasmic reticulum] => 6,7-dihydro-5-oxo-12-epi-LTB4 [endoplasmic reticulum] + ATP [endoplasmic reticulum] + CoA [endoplasmic reticulum] | several | - | ACSL4 | -
Long-Chain-Fatty-Acid- Coenzyme A Ligase (reversible) (No2) | 0.00023148 prot_O95573 [extracellular] + pmet_RE3335R_REV [endoplasmic reticulum] => 6,7-dihydro-5-oxo-12-epi-LTB4 [endoplasmic reticulum] + ATP [endoplasmic reticulum] + CoA [endoplasmic reticulum] | several | - | ACSL3 | -
Long-Chain-Fatty-Acid- Coenzyme A Ligase (reversible) (No3) | 0.00023148 prot_O14975 [extracellular] + pmet_RE3335R_REV [endoplasmic reticulum] => 6,7-dihydro-5-oxo-12-epi-LTB4 [endoplasmic reticulum] + ATP [endoplasmic reticulum] + CoA [endoplasmic reticulum] | several | - | SLC27A2 | -
Long-Chain-Fatty-Acid- Coenzyme A Ligase (reversible) (No4) | 0.00023148 prot_P33121 [extracellular] + pmet_RE3335R_REV [endoplasmic reticulum] => 6,7-dihydro-5-oxo-12-epi-LTB4 [endoplasmic reticulum] + ATP [endoplasmic reticulum] + CoA [endoplasmic reticulum] | several | - | ACSL1 | -
Long-Chain-Fatty-Acid- Coenzyme A Ligase (reversible) (No5) | 0.00023148 prot_Q9ULC5 [extracellular] + pmet_RE3335R_REV [endoplasmic reticulum] => 6,7-dihydro-5-oxo-12-epi-LTB4 [endoplasmic reticulum] + ATP [endoplasmic reticulum] + CoA [endoplasmic reticulum] | several | - | ACSL5 | -
Long-Chain-Fatty-Acid- Coenzyme A Ligase (No2) | 0.0095785 prot_O95573 [extracellular] + pmet_RE3335R [endoplasmic reticulum] => 5-oxo-12(R)-hydroxy-eicosa-(8E,10E,14Z)-trienoyl-CoA [endoplasmic reticulum] + AMP [endoplasmic reticulum] + PPi [endoplasmic reticulum] | several | - | ACSL3 | -
Long-Chain-Fatty-Acid- Coenzyme A Ligase (No3) | 0.0095785 prot_O14975 [extracellular] + pmet_RE3335R [endoplasmic reticulum] => 5-oxo-12(R)-hydroxy-eicosa-(8E,10E,14Z)-trienoyl-CoA [endoplasmic reticulum] + AMP [endoplasmic reticulum] + PPi [endoplasmic reticulum] | several | - | SLC27A2 | -
Long-Chain-Fatty-Acid- Coenzyme A Ligase (No4) | 0.0095785 prot_P33121 [extracellular] + pmet_RE3335R [endoplasmic reticulum] => 5-oxo-12(R)-hydroxy-eicosa-(8E,10E,14Z)-trienoyl-CoA [endoplasmic reticulum] + AMP [endoplasmic reticulum] + PPi [endoplasmic reticulum] | several | - | ACSL1 | -
Long-Chain-Fatty-Acid- Coenzyme A Ligase (No5) | 0.0095785 prot_Q9ULC5 [extracellular] + pmet_RE3335R [endoplasmic reticulum] => 5-oxo-12(R)-hydroxy-eicosa-(8E,10E,14Z)-trienoyl-CoA [endoplasmic reticulum] + AMP [endoplasmic reticulum] + PPi [endoplasmic reticulum] | several | - | ACSL5 | -
Long-Chain-Fatty-Acid- Coenzyme A Ligase (arm) | 6,7-dihydro-5-oxo-12-epi-LTB4 + ATP + CoA => pmet_RE3335X | peroxisome | - | ACSL4 or ACSL3 or SLC27A2 or ACSL1 or ACSL5 | -
Long-Chain-Fatty-Acid- Coenzyme A Ligase (No1) | 0.0095785 prot_O60488 [extracellular] + pmet_RE3335X [peroxisome] => 5-oxo-12(R)-hydroxy-eicosa-(8E,10E,14Z)-trienoyl-CoA [peroxisome] + AMP [peroxisome] + PPi [peroxisome] | several | - | ACSL4 | -
Long-Chain-Fatty-Acid- Coenzyme A Ligase (reversible) (arm) | 5-oxo-12(R)-hydroxy-eicosa-(8E,10E,14Z)-trienoyl-CoA + AMP + PPi => pmet_RE3335X_REV | peroxisome | - | ACSL4 or ACSL3 or SLC27A2 or ACSL1 or ACSL5 | -
Long-Chain-Fatty-Acid- Coenzyme A Ligase (reversible) (No1) | 0.00023148 prot_O60488 [extracellular] + pmet_RE3335X_REV [peroxisome] => 6,7-dihydro-5-oxo-12-epi-LTB4 [peroxisome] + ATP [peroxisome] + CoA [peroxisome] | several | - | ACSL4 | -
Long-Chain-Fatty-Acid- Coenzyme A Ligase (reversible) (No2) | 0.00023148 prot_O95573 [extracellular] + pmet_RE3335X_REV [peroxisome] => 6,7-dihydro-5-oxo-12-epi-LTB4 [peroxisome] + ATP [peroxisome] + CoA [peroxisome] | several | - | ACSL3 | -
Long-Chain-Fatty-Acid- Coenzyme A Ligase (reversible) (No3) | 0.00023148 prot_O14975 [extracellular] + pmet_RE3335X_REV [peroxisome] => 6,7-dihydro-5-oxo-12-epi-LTB4 [peroxisome] + ATP [peroxisome] + CoA [peroxisome] | several | - | SLC27A2 | -
Long-Chain-Fatty-Acid- Coenzyme A Ligase (reversible) (No4) | 0.00023148 prot_P33121 [extracellular] + pmet_RE3335X_REV [peroxisome] => 6,7-dihydro-5-oxo-12-epi-LTB4 [peroxisome] + ATP [peroxisome] + CoA [peroxisome] | several | - | ACSL1 | -
Long-Chain-Fatty-Acid- Coenzyme A Ligase (reversible) (No5) | 0.00023148 prot_Q9ULC5 [extracellular] + pmet_RE3335X_REV [peroxisome] => 6,7-dihydro-5-oxo-12-epi-LTB4 [peroxisome] + ATP [peroxisome] + CoA [peroxisome] | several | - | ACSL5 | -
Long-Chain-Fatty-Acid- Coenzyme A Ligase (No2) | 0.0095785 prot_O95573 [extracellular] + pmet_RE3335X [peroxisome] => 5-oxo-12(R)-hydroxy-eicosa-(8E,10E,14Z)-trienoyl-CoA [peroxisome] + AMP [peroxisome] + PPi [peroxisome] | several | - | ACSL3 | -
Long-Chain-Fatty-Acid- Coenzyme A Ligase (No3) | 0.0095785 prot_O14975 [extracellular] + pmet_RE3335X [peroxisome] => 5-oxo-12(R)-hydroxy-eicosa-(8E,10E,14Z)-trienoyl-CoA [peroxisome] + AMP [peroxisome] + PPi [peroxisome] | several | - | SLC27A2 | -
Long-Chain-Fatty-Acid- Coenzyme A Ligase (No4) | 0.0095785 prot_P33121 [extracellular] + pmet_RE3335X [peroxisome] => 5-oxo-12(R)-hydroxy-eicosa-(8E,10E,14Z)-trienoyl-CoA [peroxisome] + AMP [peroxisome] + PPi [peroxisome] | several | - | ACSL1 | -
Long-Chain-Fatty-Acid- Coenzyme A Ligase (No5) | 0.0095785 prot_Q9ULC5 [extracellular] + pmet_RE3335X [peroxisome] => 5-oxo-12(R)-hydroxy-eicosa-(8E,10E,14Z)-trienoyl-CoA [peroxisome] + AMP [peroxisome] + PPi [peroxisome] | several | - | ACSL5 | -
Long-Chain-Fatty-Acid- Coenzyme A Ligase (arm) | 10,11-dihydro-12-epi-LTB4 + ATP + CoA => pmet_RE3446M | mitochondria | - | ACSL4 or ACSL3 or ACSL1 or ACSL5 | -
Long-Chain-Fatty-Acid- Coenzyme A Ligase (No1) | 0.0095785 prot_O60488 [extracellular] + pmet_RE3446M [mitochondria] => 10,11-dihydro-LTB4-CoA [mitochondria] + AMP [mitochondria] + PPi [mitochondria] | several | - | ACSL4 | -
Long-Chain-Fatty-Acid- Coenzyme A Ligase (reversible) (arm) | 10,11-dihydro-LTB4-CoA + AMP + PPi => pmet_RE3446M_REV | mitochondria | - | ACSL4 or ACSL3 or ACSL1 or ACSL5 | -
Long-Chain-Fatty-Acid- Coenzyme A Ligase (reversible) (No1) | 0.00023148 prot_O60488 [extracellular] + pmet_RE3446M_REV [mitochondria] => 10,11-dihydro-12-epi-LTB4 [mitochondria] + ATP [mitochondria] + CoA [mitochondria] | several | - | ACSL4 | -
Long-Chain-Fatty-Acid- Coenzyme A Ligase (reversible) (No2) | 0.00023148 prot_O95573 [extracellular] + pmet_RE3446M_REV [mitochondria] => 10,11-dihydro-12-epi-LTB4 [mitochondria] + ATP [mitochondria] + CoA [mitochondria] | several | - | ACSL3 | -
Long-Chain-Fatty-Acid- Coenzyme A Ligase (reversible) (No3) | 0.00023148 prot_P33121 [extracellular] + pmet_RE3446M_REV [mitochondria] => 10,11-dihydro-12-epi-LTB4 [mitochondria] + ATP [mitochondria] + CoA [mitochondria] | several | - | ACSL1 | -
Long-Chain-Fatty-Acid- Coenzyme A Ligase (reversible) (No4) | 0.00023148 prot_Q9ULC5 [extracellular] + pmet_RE3446M_REV [mitochondria] => 10,11-dihydro-12-epi-LTB4 [mitochondria] + ATP [mitochondria] + CoA [mitochondria] | several | - | ACSL5 | -
Long-Chain-Fatty-Acid- Coenzyme A Ligase (No2) | 0.0095785 prot_O95573 [extracellular] + pmet_RE3446M [mitochondria] => 10,11-dihydro-LTB4-CoA [mitochondria] + AMP [mitochondria] + PPi [mitochondria] | several | - | ACSL3 | -
Long-Chain-Fatty-Acid- Coenzyme A Ligase (No3) | 0.0095785 prot_P33121 [extracellular] + pmet_RE3446M [mitochondria] => 10,11-dihydro-LTB4-CoA [mitochondria] + AMP [mitochondria] + PPi [mitochondria] | several | - | ACSL1 | -
Long-Chain-Fatty-Acid- Coenzyme A Ligase (No4) | 0.0095785 prot_Q9ULC5 [extracellular] + pmet_RE3446M [mitochondria] => 10,11-dihydro-LTB4-CoA [mitochondria] + AMP [mitochondria] + PPi [mitochondria] | several | - | ACSL5 | -
Long-Chain-Fatty-Acid- Coenzyme A Ligase (arm) | ATP + CoA + 10,11-dihydro-12-epi-LTB4 => pmet_RE3446R | endoplasmic reticulum | - | ACSL4 or ACSL3 or SLC27A2 or ACSL1 or ACSL5 | -
Long-Chain-Fatty-Acid- Coenzyme A Ligase (No1) | 0.0095785 prot_O60488 [extracellular] + pmet_RE3446R [endoplasmic reticulum] => 10,11-dihydro-LTB4-CoA [endoplasmic reticulum] + AMP [endoplasmic reticulum] + PPi [endoplasmic reticulum] | several | - | ACSL4 | -
Long-Chain-Fatty-Acid- Coenzyme A Ligase (reversible) (arm) | 10,11-dihydro-LTB4-CoA + AMP + PPi => pmet_RE3446R_REV | endoplasmic reticulum | - | ACSL4 or ACSL3 or SLC27A2 or ACSL1 or ACSL5 | -
Long-Chain-Fatty-Acid- Coenzyme A Ligase (reversible) (No1) | 0.00023148 prot_O60488 [extracellular] + pmet_RE3446R_REV [endoplasmic reticulum] => ATP [endoplasmic reticulum] + CoA [endoplasmic reticulum] + 10,11-dihydro-12-epi-LTB4 [endoplasmic reticulum] | several | - | ACSL4 | -
Long-Chain-Fatty-Acid- Coenzyme A Ligase (reversible) (No2) | 0.00023148 prot_O95573 [extracellular] + pmet_RE3446R_REV [endoplasmic reticulum] => ATP [endoplasmic reticulum] + CoA [endoplasmic reticulum] + 10,11-dihydro-12-epi-LTB4 [endoplasmic reticulum] | several | - | ACSL3 | -
Long-Chain-Fatty-Acid- Coenzyme A Ligase (reversible) (No3) | 0.00023148 prot_O14975 [extracellular] + pmet_RE3446R_REV [endoplasmic reticulum] => ATP [endoplasmic reticulum] + CoA [endoplasmic reticulum] + 10,11-dihydro-12-epi-LTB4 [endoplasmic reticulum] | several | - | SLC27A2 | -
Long-Chain-Fatty-Acid- Coenzyme A Ligase (reversible) (No4) | 0.00023148 prot_P33121 [extracellular] + pmet_RE3446R_REV [endoplasmic reticulum] => ATP [endoplasmic reticulum] + CoA [endoplasmic reticulum] + 10,11-dihydro-12-epi-LTB4 [endoplasmic reticulum] | several | - | ACSL1 | -
Long-Chain-Fatty-Acid- Coenzyme A Ligase (reversible) (No5) | 0.00023148 prot_Q9ULC5 [extracellular] + pmet_RE3446R_REV [endoplasmic reticulum] => ATP [endoplasmic reticulum] + CoA [endoplasmic reticulum] + 10,11-dihydro-12-epi-LTB4 [endoplasmic reticulum] | several | - | ACSL5 | -
Long-Chain-Fatty-Acid- Coenzyme A Ligase (No2) | 0.0095785 prot_O95573 [extracellular] + pmet_RE3446R [endoplasmic reticulum] => 10,11-dihydro-LTB4-CoA [endoplasmic reticulum] + AMP [endoplasmic reticulum] + PPi [endoplasmic reticulum] | several | - | ACSL3 | -
Long-Chain-Fatty-Acid- Coenzyme A Ligase (No3) | 0.0095785 prot_O14975 [extracellular] + pmet_RE3446R [endoplasmic reticulum] => 10,11-dihydro-LTB4-CoA [endoplasmic reticulum] + AMP [endoplasmic reticulum] + PPi [endoplasmic reticulum] | several | - | SLC27A2 | -
Long-Chain-Fatty-Acid- Coenzyme A Ligase (No4) | 0.0095785 prot_P33121 [extracellular] + pmet_RE3446R [endoplasmic reticulum] => 10,11-dihydro-LTB4-CoA [endoplasmic reticulum] + AMP [endoplasmic reticulum] + PPi [endoplasmic reticulum] | several | - | ACSL1 | -
Long-Chain-Fatty-Acid- Coenzyme A Ligase (No5) | 0.0095785 prot_Q9ULC5 [extracellular] + pmet_RE3446R [endoplasmic reticulum] => 10,11-dihydro-LTB4-CoA [endoplasmic reticulum] + AMP [endoplasmic reticulum] + PPi [endoplasmic reticulum] | several | - | ACSL5 | -
Long-Chain-Fatty-Acid- Coenzyme A Ligase (arm) | 10,11-dihydro-12-epi-LTB4 + ATP + CoA => pmet_RE3446X | peroxisome | - | ACSL4 or ACSL3 or SLC27A2 or ACSL1 or ACSL5 | -
Long-Chain-Fatty-Acid- Coenzyme A Ligase (No1) | 0.0095785 prot_O60488 [extracellular] + pmet_RE3446X [peroxisome] => 10,11-dihydro-LTB4-CoA [peroxisome] + AMP [peroxisome] + PPi [peroxisome] | several | - | ACSL4 | -
Long-Chain-Fatty-Acid- Coenzyme A Ligase (reversible) (arm) | 10,11-dihydro-LTB4-CoA + AMP + PPi => pmet_RE3446X_REV | peroxisome | - | ACSL4 or ACSL3 or SLC27A2 or ACSL1 or ACSL5 | -
Long-Chain-Fatty-Acid- Coenzyme A Ligase (reversible) (No1) | 0.00023148 prot_O60488 [extracellular] + pmet_RE3446X_REV [peroxisome] => 10,11-dihydro-12-epi-LTB4 [peroxisome] + ATP [peroxisome] + CoA [peroxisome] | several | - | ACSL4 | -
Long-Chain-Fatty-Acid- Coenzyme A Ligase (reversible) (No2) | 0.00023148 prot_O95573 [extracellular] + pmet_RE3446X_REV [peroxisome] => 10,11-dihydro-12-epi-LTB4 [peroxisome] + ATP [peroxisome] + CoA [peroxisome] | several | - | ACSL3 | -
Long-Chain-Fatty-Acid- Coenzyme A Ligase (reversible) (No3) | 0.00023148 prot_O14975 [extracellular] + pmet_RE3446X_REV [peroxisome] => 10,11-dihydro-12-epi-LTB4 [peroxisome] + ATP [peroxisome] + CoA [peroxisome] | several | - | SLC27A2 | -
Long-Chain-Fatty-Acid- Coenzyme A Ligase (reversible) (No4) | 0.00023148 prot_P33121 [extracellular] + pmet_RE3446X_REV [peroxisome] => 10,11-dihydro-12-epi-LTB4 [peroxisome] + ATP [peroxisome] + CoA [peroxisome] | several | - | ACSL1 | -
Long-Chain-Fatty-Acid- Coenzyme A Ligase (reversible) (No5) | 0.00023148 prot_Q9ULC5 [extracellular] + pmet_RE3446X_REV [peroxisome] => 10,11-dihydro-12-epi-LTB4 [peroxisome] + ATP [peroxisome] + CoA [peroxisome] | several | - | ACSL5 | -
Long-Chain-Fatty-Acid- Coenzyme A Ligase (No2) | 0.0095785 prot_O95573 [extracellular] + pmet_RE3446X [peroxisome] => 10,11-dihydro-LTB4-CoA [peroxisome] + AMP [peroxisome] + PPi [peroxisome] | several | - | ACSL3 | -
Long-Chain-Fatty-Acid- Coenzyme A Ligase (No3) | 0.0095785 prot_O14975 [extracellular] + pmet_RE3446X [peroxisome] => 10,11-dihydro-LTB4-CoA [peroxisome] + AMP [peroxisome] + PPi [peroxisome] | several | - | SLC27A2 | -
Long-Chain-Fatty-Acid- Coenzyme A Ligase (No4) | 0.0095785 prot_P33121 [extracellular] + pmet_RE3446X [peroxisome] => 10,11-dihydro-LTB4-CoA [peroxisome] + AMP [peroxisome] + PPi [peroxisome] | several | - | ACSL1 | -
Long-Chain-Fatty-Acid- Coenzyme A Ligase (No5) | 0.0095785 prot_Q9ULC5 [extracellular] + pmet_RE3446X [peroxisome] => 10,11-dihydro-LTB4-CoA [peroxisome] + AMP [peroxisome] + PPi [peroxisome] | several | - | ACSL5 | -
Formation of 15-Keto-Prostaglandin F2A (No1) | NAD+ [cytosol] + prostaglandin F2alpha [cytosol] + 5.9102e-06 prot_P15428 [extracellular] => H+ [cytosol] + NADH [cytosol] + 15-Keto-Prostaglandin F2A [cytosol] | several | - | HPGD | -
Formation of 15-Keto-Prostaglandin F2A (reversible) (No1) | H+ [cytosol] + NADH [cytosol] + 15-Keto-Prostaglandin F2A [cytosol] + 5.5556e-06 prot_P15428 [extracellular] => NAD+ [cytosol] + prostaglandin F2alpha [cytosol] | several | - | HPGD | -

Genes: DHRS4, CBR3, GGT1, GGT7, PTGES3, PTGES2, ACSL4, ACSL3, ACSL1, ACSL5, SLC27A2, ACAA1, ACOX3, ACOX1, ACOX2, HPGD

Subsystem: Eicosanoid metabolism